One subsystem of AU1 (SystemsBioinformatics/pub-data), a genome-scale metabolic model of Lactiplantibacillus plantarum WCFS1: 14 reactions and 23 genes.

1. Acetylornithine transaminase, EC 2.6.1.11
   2-Oxoglutarate + N2-Acetyl-L-ornithine <=> L-Glutamate + N-Acetyl-L-glutamate 5-semialdehyde  (cytosol)
   Genes: lp_0531

2. N-acetyl-g-glutamyl-phosphate reductase, EC 1.2.1.38
   N-Acetyl-L-glutamate 5-semialdehyde + NADP+ + Phosphate <=> NADPH + H+ + N-Acetyl-L-glutamyl 5-phosphate  (cytosol)
   Genes: lp_0528

3. Leucine transaminase, EC 2.6.1.42, 2.6.1.6, 2.6.1.67
   2-Oxoglutarate + L-Leucine <=> 4-Methyl-2-oxopentanoate + L-Glutamate  (cytosol)
   Genes: lp_2390

4. Phenylalanine transaminase, EC 2.6.1.1, 2.6.1.5, 2.6.1.57
   2-Oxoglutarate + L-Phenylalanine <=> Phenylpyruvate + L-Glutamate  (cytosol)
   Genes: (lp_2557) or (lp_2551) or (lp_1739)

5. Ornithine transacetylase, EC 2.3.1.35
   L-Glutamate + N2-Acetyl-L-ornithine <=> Ornithine + N-Acetyl-L-glutamate  (cytosol)
   Genes: lp_0529

6. Acetylglutamate kinase, EC 2.7.2.8
   ATP C10H12N5O13P3 + N-Acetyl-L-glutamate => ADP C10H12N5O10P2 + N-Acetyl-L-glutamyl 5-phosphate  (cytosol)
   Genes: lp_0530

7. Isoleucine transaminase, EC 2.6.1.42
   2-Oxoglutarate + L-Isoleucine <=> (S)-3-Methyl-2-oxopentanoate + L-Glutamate  (cytosol)
   Genes: lp_2390

8. N-acetylglutamate synthase, EC 2.3.1.1
   Acetyl-CoA + L-Glutamate => CoA + H+ + N-Acetyl-L-glutamate  (cytosol)
   Genes: lp_0529

9. Aspartate transaminase, EC 2.6.1.1
   2-Oxoglutarate + L-Aspartate <=> L-Glutamate + Oxaloacetate  (cytosol)
   Genes: (lp_1280) or (lp_0874) or (lp_2684) or (lp_1739) or (lp_0339) or (lp_2057)

10. Valine transaminase, EC 2.6.1.42, 2.6.1.6
   2-Oxoglutarate + L-Valine <=> L-Glutamate + 3-Methyl-2-oxobutanoate  (cytosol)
   Genes: lp_2390

11. Aspartate-semialdehyde dehydrogenase, EC 1.2.1.11
   Phosphate + L-Aspartate 4-semialdehyde + NADP+ <=> 4-Phospho-L-aspartate + NADPH + H+  (cytosol)
   Genes: (lp_2570) or (lp_1346)

12. Aspartate kinase, EC 2.7.2.4
   L-Aspartate + ATP C10H12N5O13P3 <=> ADP C10H12N5O10P2 + 4-Phospho-L-aspartate  (cytosol)
   Genes: (lp_0979) or (lp_2308)

13. Acetolactate synthase, EC 2.2.1.6
   H+ + 2 Pyruvate => CO2 + (S)-2-Acetolactate  (cytosol)
   Genes: (lp_0849) or (lp_2629) or (lp_3587) or (lp_3589) or (lp_0852) or (lp_1005)

14. 2-aceto-2-hydroxybutanoate synthase, EC 2.2.1.6
   2-Oxobutanoate + Pyruvate + H+ => CO2 + (S)-2-Aceto-2-hydroxybutanoate  (cytosol)
   Genes: lp_1005

Subsystem: map01210